2-methylpropene degradation in an organism or community that the file does not name
Subsystem of NM10 (wtscott31/megasphaera-mjr8396c-gem), a genome-scale metabolic model of an organism or community that the file does not name. It holds 40 reactions and 4 genes.

1. Succinyl-CoA:acetyl-CoA C-acyltransferase, EC 2.3.1.16, 2.3.1.9
   CoA + 3-Oxoadipyl-CoA → Acetyl-CoA + Succinyl-CoA  (cytosol)
   Genes: APHY01000020_1_43 or APHY01000020_1_44
   KEGG R00829; MetaNetX MNXR94967

2. Acetyl-CoA:acetyl-CoA C-acetyltransferase, EC 2.3.1.16, 2.3.1.9
   2 Acetyl-CoA ⇌ CoA + Acetoacetyl-CoA  (cytosol)
   Genes: APHY01000020_1_43 or APHY01000020_1_44
   KEGG R00238; MetaNetX MNXR95194

3. (S)-3-Hydroxybutanoyl-CoA:NAD+ oxidoreductase, EC 1.1.1.35
   NAD + (S)-3-Hydroxybutyryl-CoA ⇌ H+ + NADH + Acetoacetyl-CoA  (cytosol)
   Genes: APHY01000015_1_21
   KEGG R01975; MetaNetX MNXR100541

4. acetyl-CoA:propanoyl-CoA 2-C-acetyltransferase, EC 2.3.1.16, 2.3.1.9
   Acetyl-CoA + Propionyl-CoA ⇌ CoA + 2-Methylacetoacetyl-CoA  (cytosol)
   Genes: APHY01000020_1_43 or APHY01000020_1_44
   KEGG R00927; MetaNetX MNXR95195

5. butanoyl-CoA:acetyl-CoA C-butanoyltransferase, EC 2.3.1.16, 2.3.1.9
   Acetyl-CoA + Butyryl-CoA ⇌ CoA + 3-Oxohexanoyl-CoA  (cytosol)
   Genes: APHY01000020_1_43 or APHY01000020_1_44
   KEGG R01177; MetaNetX MNXR95196

6. (S)-Hydroxyhexanoyl-CoA:NAD+ oxidoreductase, EC 1.1.1.35
   NAD + (S)-Hydroxyhexanoyl-CoA ⇌ H+ + NADH + 3-Oxohexanoyl-CoA  (cytosol)
   Genes: APHY01000015_1_21
   KEGG R04748; MetaNetX MNXR100543

7. Octanoyl-CoA:acetyl-CoA C-acyltransferase, EC 2.3.1.16, 2.3.1.9
   Acetyl-CoA + Octanoyl-CoA ⇌ CoA + 3-Oxodecanoyl-CoA  (cytosol)
   Genes: APHY01000020_1_43 or APHY01000020_1_44
   KEGG R03778; MetaNetX MNXR95198

8. (S)-Hydroxydecanoyl-CoA:NAD+ oxidoreductase, EC 1.1.1.35
   NAD + (S)-Hydroxydecanoyl-CoA ⇌ H+ + NADH + 3-Oxodecanoyl-CoA  (cytosol)
   Genes: APHY01000015_1_21
   KEGG R04743; MetaNetX MNXR100545

9. myristoyl-CoA:acetylCoA C-myristoyltransferase, EC 2.3.1.16, 2.3.1.9
   Acetyl-CoA + Myristoyl-CoA ⇌ CoA + 3-Oxopalmitoyl-CoA  (cytosol)
   Genes: APHY01000020_1_43 or APHY01000020_1_44
   KEGG R03991; MetaNetX MNXR95203

10. (S)-3-Hydroxyhexadecanoyl-CoA:NAD+ oxidoreductase, EC 1.1.1.35
   NAD + (S)-3-Hydroxyhexadecanoyl-CoA ⇌ H+ + NADH + 3-Oxopalmitoyl-CoA  (cytosol)
   Genes: APHY01000015_1_21
   KEGG R04737; MetaNetX MNXR100548

11. Decanoyl-CoA:acetyl-CoA C-acyltransferase, EC 2.3.1.16, 2.3.1.9
   Acetyl-CoA + Decanoyl-CoA ⇌ CoA + 3-Oxododecanoyl-CoA  (cytosol)
   Genes: APHY01000020_1_43 or APHY01000020_1_44
   KEGG R04742; MetaNetX MNXR95200

12. (S)-3-Hydroxydodecanoyl-CoA:NAD+ oxidoreductase, EC 1.1.1.35
   NAD + (S)-3-Hydroxydodecanoyl-CoA ⇌ H+ + NADH + 3-Oxododecanoyl-CoA  (cytosol)
   Genes: APHY01000015_1_21
   KEGG R04741; MetaNetX MNXR100546

13. Hexanoyl-CoA:acetyl-CoA C-acyltransferase, EC 2.3.1.16, 2.3.1.9
   Acetyl-CoA + Hexanoyl-CoA ⇌ CoA + 3-Oxooctanoyl-CoA  (cytosol)
   Genes: APHY01000020_1_43 or APHY01000020_1_44
   KEGG R04747; MetaNetX MNXR109092

14. (S)-Hydroxyoctanoyl-CoA:NAD+ oxidoreductase, EC 1.1.1.35
   NAD + (S)-Hydroxyoctanoyl-CoA ⇌ H+ + NADH + 3-Oxooctanoyl-CoA  (cytosol)
   Genes: APHY01000015_1_21
   KEGG R04745; MetaNetX MNXR100544

15. rxn03796, EC 2.3.1.16, 2.3.1.9
   CoA + Benzoyl acetyl-CoA ⇌ H+ + Acetyl-CoA + Benzoyl-CoA  (cytosol)
   Genes: APHY01000020_1_43 or APHY01000020_1_44
   KEGG R05506; MetaNetX MNXR109642

16. Acyl-CoA:acetyl-CoA C-acyltransferase, EC 2.3.1.16, 2.3.1.9
   Acetyl-CoA + Acyl-CoA ⇌ CoA + 3-Oxoacyl-CoA  (cytosol)
   Genes: APHY01000020_1_43 or APHY01000020_1_44
   KEGG R00391; MetaNetX MNXR100928

17. (3S)-3-Hydroxyacyl-CoA:NAD+ oxidoreductase, EC 1.1.1.35
   NAD + (S)-3-Hydroxyacyl-CoA ⇌ H+ + NADH + 3-Oxoacyl-CoA  (cytosol)
   Genes: APHY01000015_1_21
   KEGG R01778; MetaNetX MNXR100551

18. Lauroyl-CoA:acetyl-CoA C-acyltransferase, EC 2.3.1.16, 2.3.1.9
   Acetyl-CoA + Lauroyl-CoA ⇌ CoA + 3-Oxotetradecanoyl-CoA  (cytosol)
   Genes: APHY01000020_1_43 or APHY01000020_1_44
   KEGG R03858; MetaNetX MNXR95201

19. (S)-3-Hydroxytetradecanoyl-CoA:NAD+ oxidoreductase, EC 1.1.1.35
   H+ + NADH + 3-Oxotetradecanoyl-CoA → NAD + (S)-3-Hydroxytetradecanoyl-CoA  (cytosol)
   Genes: APHY01000015_1_21
   KEGG R04739; MetaNetX MNXR100547

20. rxn07681, EC 2.3.1.16, 2.3.1.9
   Acetyl-CoA + OPC6-CoA ⇌ CoA + 3-Oxo-OPC8-CoA  (cytosol)
   Genes: APHY01000020_1_43 or APHY01000020_1_44
   KEGG R07891; MetaNetX MNXR111474

21. rxn07680, EC 1.1.1.35
   NAD + 3-Hydroxy-OPC8-CoA ⇌ H+ + NADH + 3-Oxo-OPC8-CoA  (cytosol)
   Genes: APHY01000015_1_21
   KEGG R07890; MetaNetX MNXR111473

22. rxn07685, EC 2.3.1.16, 2.3.1.9
   Acetyl-CoA + OPC4-CoA ⇌ CoA + 3-Oxo-OPC6-CoA  (cytosol)
   Genes: APHY01000020_1_43 or APHY01000020_1_44
   KEGG R07895; MetaNetX MNXR111478

23. rxn07684, EC 1.1.1.35
   NAD + 3-Hydroxy-OPC6-CoA ⇌ H+ + NADH + 3-Oxo-OPC6-CoA  (cytosol)
   Genes: APHY01000015_1_21
   KEGG R07894; MetaNetX MNXR111477

24. rxn07689, EC 2.3.1.16, 2.3.1.9
   Acetyl-CoA + (+)-7-Isojasmonic acid CoA ⇌ CoA + 3-Oxo-OPC4-CoA  (cytosol)
   Genes: APHY01000020_1_43 or APHY01000020_1_44
   KEGG R07899; MetaNetX MNXR111482

25. rxn07688, EC 1.1.1.35
   NAD + 3-Hydroxy-OPC4-CoA ⇌ H+ + NADH + 3-Oxo-OPC4-CoA  (cytosol)
   Genes: APHY01000015_1_21
   KEGG R07898; MetaNetX MNXR111481

26. rxn07727, EC 2.3.1.16, 2.3.1.9
   Acetyl-CoA + (4Z,7Z,10Z,13Z,16Z,19Z)-Docosahexaenoyl-CoA ⇌ CoA + (6Z,9Z,12Z,15Z,18Z,21Z)-3-Oxotetracosahexa-6,9,12,15,18,21-enoyl-CoA  (cytosol)
   Genes: APHY01000020_1_43 or APHY01000020_1_44
   KEGG R07937; MetaNetX MNXR111520

27. rxn07743, EC 2.3.1.16, 2.3.1.9
   Acetyl-CoA + (4Z,7Z,10Z,13Z,16Z)-Docosapentaenoyl-CoA ⇌ CoA + (6Z,9Z,12Z,15Z,18Z)-3-Oxotetracosapenta-6,9,12,15,18-enoyl-CoA  (cytosol)
   Genes: APHY01000020_1_43 or APHY01000020_1_44
   KEGG R07953; MetaNetX MNXR111536

28. 7-methyl-3-oxo-6-octenoyl-CoA:acetyl-CoA C-acyltransferase, EC 2.3.1.16, 2.3.1.9
   CoA + 7-Methyl-3-oxo-6-octenoyl-CoA ⇌ Acetyl-CoA + 5-Methylhex-4-enoyl-CoA  (cytosol)
   Genes: APHY01000020_1_43 or APHY01000020_1_44
   KEGG R08091; MetaNetX MNXR111670

29. 3-methylcrotonyl-CoA:acetyl-CoA C-acyltransferase, EC 2.3.1.16, 2.3.1.9
   CoA + 5-Methyl-3-oxo-4-hexenoyl-CoA ⇌ H+ + Acetyl-CoA + Dimethylacryloyl-CoA  (cytosol)
   Genes: APHY01000020_1_43 or APHY01000020_1_44
   KEGG R08095; MetaNetX MNXR111674

30. 3alpha,7alpha,24-trihydroxy-5beta-cholestanoyl-CoA:NAD+ oxidoreductase, EC 1.1.1.35
   NAD + 3alpha,7alpha,24-Trihydroxy-5beta-cholestanoyl-CoA ⇌ H+ + NADH + 3alpha,7alpha-Dihydroxy-5beta-24-oxocholestanoyl-CoA  (cytosol)
   Genes: APHY01000015_1_21
   KEGG R04810; MetaNetX MNXR109134

31. acetyl-CoA C-acyltransferase, putative / 3-ketoacyl-CoA thiolase, putative, EC 2.3.1.16, 2.3.1.9
   CoA + 3alpha,7alpha-Dihydroxy-5beta-24-oxocholestanoyl-CoA → Propionyl-CoA + Chenodeoxyglycocholoyl-CoA  (cytosol)
   Genes: APHY01000020_1_43 or APHY01000020_1_44

32. 3alpha,7alpha,12alpha,24-tetrahydroxy-5beta-cholestanoyl-CoA:NAD+ oxidoreductase, EC 1.1.1.35
   NAD + 3alpha,7alpha,12alpha,24-Tetrahydroxy-5beta-cholestanoyl-CoA ⇌ H+ + NADH + 3alpha,7alpha,12alpha-Trihydroxy-5beta-24-oxocholestanoyl-CoA  (cytosol)
   Genes: APHY01000015_1_21
   KEGG R04812; MetaNetX MNXR109136

33. 3alpha,7alpha,12alpha,24-tetrahydroxy-5beta-cholestanoyl-CoA:NAD+ oxidoreductase, EC 1.1.1.35
   NAD + (24R,25R)-3alpha,7alpha,12alpha,24-Tetrahydroxy-5beta-cholestan-26- oyl-CoA ⇌ H+ + NADH + 3alpha,7alpha,12alpha-Trihydroxy-5beta-24-oxocholestanoyl-CoA  (cytosol)
   Genes: APHY01000015_1_21

34. (3S)-3-Hydroxyacyl-CoA:NAD+ oxidoreductase, EC 1.1.1.35
   NAD + (Hydroxymethylphenyl)succinyl-CoA ⇌ H+ + NADH + Benzoylsuccinyl-CoA  (cytosol)
   Genes: APHY01000015_1_21
   KEGG R05575; MetaNetX MNXR109693

35. (S)-3-hydroxyacyl-CoA:NAD+ oxidoreductase, EC 1.1.1.35
   H+ + NADH + 3-Oxoadipyl-CoA → NAD + (3S)-3-Hydroxyadipyl-CoA  (cytosol)
   Genes: APHY01000015_1_21
   KEGG R06941; MetaNetX MNXR100555

36. 3-hydroxy-5-methylhex-4-enoyl-CoA:NAD+ oxidoreductase, EC 1.1.1.35
   NAD + 3-Hydroxy-5-methylhex-4-enoyl-CoA ⇌ H+ + NADH + 5-Methyl-3-oxo-4-hexenoyl-CoA  (cytosol)
   Genes: APHY01000015_1_21
   KEGG R08094; MetaNetX MNXR111673

37. 3-hydroxyacyl-CoA dehydrogenase (3-oxooctadecanoyl-CoA), EC 1.1.1.35
   NAD + (S)-3-Hydroxyoctadecanoyl-CoA → H+ + NADH + 3-Oxostearoyl-CoA  (cytosol)
   Genes: APHY01000015_1_21

38. 3-ketoacyl-CoA thiolase, EC 2.3.1.16, 2.3.1.9
   CoA + 3-Oxostearoyl-CoA → H+ + Acetyl-CoA + Palmitoyl-CoA  (cytosol)
   Genes: APHY01000020_1_43 or APHY01000020_1_44

39. phenazine-1-carboxylic acid synthesis, step 2, EC 1.1.1.399
   H2O + 2-amino-2-deoxyisochorismic acid → Pyruvate + H+ + trans-2,3-dihydro-3-hydroxyanthranilic acid  (cytosol)
   Genes: APHY01000002_1_44
   KEGG R11463; MetaNetX MNXR114758

40. 3-Hydroxy-2-methylpropanoate:NAD+ oxidoreductase, EC 1.1.1.35
   NAD + (2R)-3-hydroxy-2-methylpropanoate ⇌ H+ + NADH + (2S)-2-methyl-3-oxopropanoate  (cytosol)
   Genes: APHY01000015_1_21